380_genome (pavan-kumar-s/community_modelling): phosphatidylethanolamine biosynthesis I
Organism: an organism or community that the file does not name
17 reactions and 1 gene.

1. Phsophatidyl-L-serine carboxy-lyase, EC 4.1.1.65
   H+ + ps_BS → CO2 + Phosphatidylethanolamine  (cytosol)
   Genes: NODE_3_161507_162334

2. Phosphatidylserine decarboxylase (n-C12:0), EC 4.1.1.65
   2 H+ + phosphatidylserine didodecanoyl → CO2 + phosphatidylethanolamine didodecanoyl  (cytosol)
   Genes: NODE_3_161507_162334

3. Phosphatidylserine decarboxylase (n-C14:0), EC 4.1.1.65
   2 H+ + phosphatidylserine ditetradecanoyl → CO2 + phosphatidylethanolamine ditetradecanoyl  (cytosol)
   Genes: NODE_3_161507_162334

4. Phosphatidylserine decarboxylase (n-C14:1), EC 4.1.1.65
   2 H+ + phosphatidylserine ditetradec-7-enoyl → CO2 + phosphatidylethanolamine ditetradec-7-enoyl  (cytosol)
   Genes: NODE_3_161507_162334

5. Phosphatidylserine decarboxylase (n-C16:0), EC 4.1.1.65
   2 H+ + phosphatidylserine dihexadecanoyl → CO2 + phosphatidylethanolamine dihexadecanoyl  (cytosol)
   Genes: NODE_3_161507_162334

6. Phosphatidylserine decarboxylase (n-C16:1), EC 4.1.1.65
   2 H+ + phosphatidylserine dihexadec-9-enoyl → CO2 + phosphatidylethanolamine dihexadec-9enoyl  (cytosol)
   Genes: NODE_3_161507_162334

7. Phosphatidylserine decarboxylase (n-C18:0), EC 4.1.1.65
   2 H+ + phosphatidylserine dioctadecanoyl → CO2 + phosphatidylethanolamine dioctadecanoyl  (cytosol)
   Genes: NODE_3_161507_162334

8. Phosphatidylserine decarboxylase (n-C18:1), EC 4.1.1.65
   2 H+ + phosphatidylserine dioctadec-11-enoyl → CO2 + phosphatidylethanolamine dioctadec-11-enoyl  (cytosol)
   Genes: NODE_3_161507_162334

9. Phosphatidylserine decarboxylase (Ecoli), EC 4.1.1.65
   H+ + phosphatidylserine (Ecoli) → CO2 + Phosphatidylethanolamine (Ecoli)  (cytosol)
   Genes: NODE_3_161507_162334

10. isoheptadecanoyl-phosphatidylserine decarboxylase, EC 4.1.1.65
   2 H+ + Diisoheptadecanoylphosphatidylserine ⇌ CO2 + Diisoheptadecanoylphosphatidylethanolamine  (cytosol)
   Genes: NODE_3_161507_162334

11. anteisoheptadecanoyl-phosphatidylserine decarboxylase, EC 4.1.1.65
   2 H+ + Dianteisoheptadecanoylphosphatidylserine ⇌ CO2 + Dianteisoheptadecanoylphosphatidylethanolamine  (cytosol)
   Genes: NODE_3_161507_162334

12. isotetradecanoyl-phosphatidylserine decarboxylase, EC 4.1.1.65
   2 H+ + Diisotetradecanoylphosphatidylserine ⇌ CO2 + Diisotetradecanoylphosphatidylethanolamine  (cytosol)
   Genes: NODE_3_161507_162334

13. isopentadecanoyl-phosphatidylserine decarboxylase, EC 4.1.1.65
   2 H+ + Diisopentadecanoylphosphatidylserine ⇌ CO2 + Diisopentadecanoylphosphatidylethanolamine  (cytosol)
   Genes: NODE_3_161507_162334

14. anteisopentadecanoyl-phosphatidylserine decarboxylase, EC 4.1.1.65
   2 H+ + Dianteisopentadecanoylphosphatidylserine ⇌ CO2 + Dianteisopentadecanoylphosphatidylethanolamine  (cytosol)
   Genes: NODE_3_161507_162334

15. isohexadecanoyl-phosphatidylserine decarboxylase, EC 4.1.1.65
   2 H+ + Diisohexadecanoylphosphatidylserine ⇌ CO2 + Diisohexadecanoylphosphatidylethanolamine  (cytosol)
   Genes: NODE_3_161507_162334

16. archaetidylserine decarboxylase, EC 4.1.1.65
   H+ + 2,3-O-phytanyl-sn-glycero-1-phosphoserine → CO2 + 2,3-O-phytanyl-sn-glycero-1-phosphoethanolamine  (cytosol)
   Genes: NODE_3_161507_162334

17. hydroxyarchaetidylserine decarboxylase, EC 4.1.1.65
   H+ + 2-O-(3’-hydroxy)phytanyl-3-O-phytanyl-sn-glycero-l-phosphoserine → CO2 + 2-O-(3’-hydroxy)phytanyl-3-O-phytanyl-sn-glycero-l-phosphoethanolamine  (cytosol)
   Genes: NODE_3_161507_162334